Lreu_from_iNF517_0531 (Lactobacillus_reuteri_MM41A_GEM): Alternate Carbon Metabolism
Organism: GEM for L.reuteri by templateiNF517
16 reactions and 15 genes.
The model file names no subsystems; reactions are grouped by the subsystem or pathway that their identifiers have in BiGG, VMH, KEGG or MetaCyc, so a group may be only a fragment of its pathway.

- D-Glyceraldehyde + H+ + NADH <-> Glycerol + NAD+ in the cytosol. Alcohol dehydrogenase (glycerol) (EC 1.1.1.21, 1.1.1.72), encoded by MBLCLPDI_01747.
- ATP + Glycerol -> ADP + Glycerol 3-phosphate + H+ in the cytosol. Glycerol kinase (EC 2.7.1.30), encoded by MBLCLPDI_01192.
- Glycerol 3-phosphate + NADP+ <-> Dihydroxyacetone phosphate + H+ + NADPH in the cytosol. Glycerol-3-phosphate dehydrogenase (NADP) (EC 1.1.1.94), encoded by MBLCLPDI_00402.
- Dihydroxyacetone phosphate + H2O -> Dihydroxyacetone + Phosphate in the cytosol. Alkaline phosphatase (EC 3.1.3.-, 3.1.3.1, 3.1.3.2), encoded by MBLCLPDI_01928.
- ATP + Deoxyribose -> 2-Deoxy-D-ribose 5-phosphate + ADP + H+ in the cytosol. Deoxyribokinase (EC 2.7.1.15), encoded by MBLCLPDI_00445.
- 2-Deoxy-D-ribose 5-phosphate -> Acetaldehyde + Glyceraldehyde 3-phosphate in the cytosol. Deoxyribose-phosphate aldolase (EC 4.1.2.4), encoded by MBLCLPDI_00117.
- 2-Deoxy-D-ribose 1-phosphate <-> 2-Deoxy-D-ribose 5-phosphate in the cytosol. Phosphopentomutase 2 (deoxyribose) (EC 5.4.2.7), encoded by MBLCLPDI_00118.
- ATP + D-Fructose -> ADP + D-Fructose 6-phosphate + H+ in the cytosol. Hexokinase (D-fructose:ATP) (EC 2.7.1.1, 2.7.1.4), encoded by MBLCLPDI_00995.
- D-Mannose 6-phosphate <-> D-Fructose 6-phosphate in the cytosol. Mannose-6-phosphate isomerase (EC 5.3.1.8), encoded by MBLCLPDI_01733.
- D-Glucosamine 6-phosphate + H2O -> D-Fructose 6-phosphate + Ammonium in the cytosol. Glucosamine-6-phosphate deaminase (EC 3.5.99.6), encoded by MBLCLPDI_01155.
- Acetyl-CoA + Maltose -> Acetyl-maltose + CoA in the cytosol. Maltose O-acetyltransferase (EC 2.3.1.79), encoded by MBLCLPDI_00461 or MBLCLPDI_00533.
- D-Glucose 1-phosphate <-> D-Glucose 6-phosphate in the cytosol. Phosphoglucomutase (EC 5.4.2.2, 5.4.2.5, 5.4.2.8), encoded by MBLCLPDI_00450.
- Alpha-D-Ribose 1-phosphate <-> Alpha-D-Ribose 5-phosphate in the cytosol. Phosphopentomutase (EC 5.4.2.-, 5.4.2.2, 5.4.2.7), encoded by MBLCLPDI_00118.
- ATP + D-Ribose -> ADP + H+ + Alpha-D-Ribose 5-phosphate in the cytosol. Ribokinase (EC 2.7.1.15), encoded by MBLCLPDI_00445.
- H2O + Alpha,alpha'-Trehalose 6-phosphate -> D-Glucose 6-phosphate + D-Glucose in the cytosol. Trehalose-6-phosphate hydrolase (EC 3.2.1.122, 3.2.1.93), encoded by MBLCLPDI_00088.
- UDPglucose <-> UDPgalactose in the cytosol. UDPglucose 4-epimerase (EC 5.1.3.2), encoded by MBLCLPDI_00368.

Genes: MBLCLPDI_01747, MBLCLPDI_01928, MBLCLPDI_00445, MBLCLPDI_00117, MBLCLPDI_00995, MBLCLPDI_00402, MBLCLPDI_01155, MBLCLPDI_01192, MBLCLPDI_00461, MBLCLPDI_00533, MBLCLPDI_01733, MBLCLPDI_00450, MBLCLPDI_00118, MBLCLPDI_00088, MBLCLPDI_00368